Lipoic acid metabolism - Halorhabdus sp. SVX81
KEGG pathway hasv00785
Organism: Halorhabdus sp. SVX81 (Prokaryotes > Archaea > Methanobacteriota > Halorhabdus)
The steps and any description are KEGG's general ones. This genome's genes are matched to them by orthology.
Class: Metabolism > Metabolism of cofactors and vitamins

## Reactions
  Enzyme N6-(dihydrolipoyl)lysine <=> Enzyme N6-(lipoyl)lysine. Enzyme N6-(dihydrolipoyl)lysine + NAD+ <=> Enzyme N6-(lipoyl)lysine + NADH + H+ (R07618, EC 1.8.1.4). Catalysed by dihydrolipoyl dehydrogenase: lpd2 (SVXHr_2699).
  Dihydrolipoylprotein <=> Lipoylprotein. Dihydrolipoylprotein + NAD+ <=> Lipoylprotein + NADH + H+ (R03815, EC 1.8.1.4). Catalysed by dihydrolipoyl dehydrogenase: lpd2.
  (R)-Lipoate => Lipoyl-AMP. ATP + (R)-Lipoate <=> Diphosphate + Lipoyl-AMP (R07770, EC 6.3.1.20). Catalysed by lipoate---protein ligase: lplA2 (SVXHr_2701).
  Octanoic acid => [Lipoyl-carrier protein E2]-N6-octanoyl-L-lysine. ATP + Octanoic acid + Lipoyl-carrier protein E2 <=> [Lipoyl-carrier protein E2]-N6-octanoyl-L-lysine + AMP + Diphosphate (R12429, EC 6.3.1.20). Catalysed by lipoate---protein ligase: lplA2.
  (R)-Lipoate => Lipoylprotein. ATP + (R)-Lipoate + Glycine cleavage system H <=> Lipoylprotein + AMP + Diphosphate (R12433, EC 6.3.1.20). Catalysed by lipoate---protein ligase: lplA2.
  Dihydrolipoate => Dihydrolipoyl-AMP. ATP + Dihydrolipoate <=> Dihydrolipoyl-AMP + Diphosphate (R12434). Catalysed by lipoate---protein ligase: lplA2.
  (R)-Lipoate => Enzyme N6-(lipoyl)lysine. ATP + (R)-Lipoate + Lipoyl-carrier protein E2 <=> Enzyme N6-(lipoyl)lysine + AMP + Diphosphate (R12449, EC 6.3.1.20). Catalysed by lipoate---protein ligase: lplA2.

## Modules complete in this genome
  Pyruvate oxidation, pyruvate => acetyl-CoA (M00307)
